One subsystem of Eubacterium_hallii_DSM_3353_SEED_model (Waschina/gapseqEval), a genome-scale metabolic model of Anaerobutyricum hallii DSM 3353: 3 reactions and 1 gene.
The model file names no subsystems; reactions are grouped by the subsystem or pathway that their identifiers have in BiGG, VMH, KEGG or MetaCyc, so a group may be only a fragment of its pathway.

1. 4-hydroxy-5-phenyltetrahydro-1,3-oxazin-2-one:NAD+ oxidoreductase, EC 1.1.1.1
   NAD + 4-Hydroxy-5-phenyltetrahydro-1,3-oxazin-2-one <=> NADH + H+ + 5-Phenyl-1,3-oxazinane-2,4-dione  (cytosol_0)
   Genes: fig|411469.11.peg.2755

2. alcophosphamide:NAD+ oxidoreductase, EC 1.1.1.1
   NADH + H+ + Aldophosphamide <=> NAD + Alcophosphamide  (cytosol_0)
   Genes: fig|411469.11.peg.2755

3. 2-phenyl-1,3-propanediol monocarbamate:NAD+ oxidoreductase, EC 1.1.1.1
   NAD + 2-Phenyl-1,3-propanediol monocarbamate <=> NADH + H+ + 3-Carbamoyl-2-phenylpropionaldehyde  (cytosol_0)
   Genes: fig|411469.11.peg.2755

Subsystem: Drug metabolism - cytochrome P450